One subsystem of AGORA2 Eubacterium sp 14 2, a genome-scale metabolic model of Eubacterium sp 14 2, version 2.01: 5 reactions and 5 genes.

reaction | equation | compartment | EC | gene rule | PMID
Oxaloacetate Decarboxylase | H+ + Oxaloacetate -> CO2 + Pyruvate | cytosol | 1.1.1.38, 1.1.1.40, 4.1.1.-, 4.1.1.3 | (C805_RS13225 or C805_RS13235) or C805_RS13230 | -
Propanoate:CoA ligase (AMP-forming) irreversible | ATP + H+ + Propionate -> Propinol adenylate + Diphosphate | cytosol | - | C805_RS16975 | -
Propinol Adenylate:Coa Ligase (AMP-Forming) Ec:6.2.1.17 Ec:6.2.1.1 | Propinol adenylate + CoA <-> AMP + H+ + Propanoyl-CoA | cytosol | 6.2.1.17 | C805_RS16975 | -
Isocitrate:NADP+ Oxidoreductase (Decarboxylating) Ec:1.1.1.42 | Isocitrate + NADP+ <-> oxalatosuccinate(3-) + H+ + NADPH | cytosol | 1.1.1.42 | C805_RS13980 | -
Oxalosuccinate:NADP+ Oxidoreductase (Decarboxylating) Ec:1.1.1.42 | oxalatosuccinate(3-) + H+ -> 2-Oxoglutarate + CO2 | cytosol | 1.1.1.42 | C805_RS13980 | -

Genes: C805_RS13225, C805_RS13235, C805_RS13230, C805_RS13980, C805_RS16975

Subsystem: Unassigned